Tropane, piperidine and pyridine alkaloid biosynthesis in Leuconostoc carnosum (strain JB16)
Subsystem of Path2Models BMID000000142592, a genome-scale metabolic model of Leuconostoc carnosum (strain JB16). It holds 2 reactions and 1 gene.
The model assigns no subsystems; reactions are grouped by the KEGG pathway of their KEGG reaction, so a group may be only a fragment of its pathway. Arrows are two-way because the pipeline did not curate directions.

1. L-Phenylalanine:2-oxoglutarate aminotransferase (MNXR32168_i), EC 2.6.1.1, 2.6.1.24, 2.6.1.42, 2.6.1.5, 2.6.1.57, 2.6.1.58, 2.6.1.60, 2.6.1.7, 2.6.1.9
   2-oxoglutarate + L-phenylalanine ⇌ keto-phenylpyruvate + L-glutamate  (intracellular)
   Genes: C270_02300
   KEGG R00694

2. L-phenylalanine:pyruvate aminotransferase (MNXR8072_i), EC 2.6.1.58
   pyruvate + L-phenylalanine ⇌ keto-phenylpyruvate + L-alanine zwitterion  (intracellular)
   Genes: C270_02300
   KEGG R00692